ModelinRefCondition_db4p (SystemsBioinformatics/cbmpy): Lipopolysaccharide Biosynthesis / Recycling
Organism: an organism or community that the file does not name
5 reactions.
The model file names no subsystems; reactions are grouped by the subsystem or pathway that their identifiers have in BiGG, VMH, KEGG or MetaCyc, so a group may be only a fragment of its pathway.

- (R)-3-Hydroxytetradecanoyl-[acyl-carrier protein] + UDP-N-acetyl-D-glucosamine ⇌ acyl carrier protein + UDP-3-O-(3-hydroxytetradecanoyl)-N-acetylglucosamine in the cytosol. UDP-N-acetylglucosamine acyltransferase (EC 2.3.1.129), no gene assigned.
- H2O + UDP-3-O-(3-hydroxytetradecanoyl)-N-acetylglucosamine → Acetate + UDP-3-O-(3-hydroxytetradecanoyl)-D-glucosamine in the cytosol. UDP-3-O-acetylglucosamine deacetylase (EC 3.5.1.108), no gene assigned.
- (R)-3-Hydroxytetradecanoyl-[acyl-carrier protein] + UDP-3-O-(3-hydroxytetradecanoyl)-D-glucosamine → H+ + acyl carrier protein + UDP-2,3-bis(3-hydroxytetradecanoyl)glucosamine in the cytosol. UDP-3-O-(3-hydroxymyristoyl)glucosamine acyltransferase (EC 2.3.1.191), no gene assigned.
- H2O + UDP-2,3-bis(3-hydroxytetradecanoyl)glucosamine → 2 H+ + 2,3-Bis(3-hydroxytetradecanoyl)-beta-D-glucosaminyl 1-phosphate + UMP in the cytosol. UDP-sugar hydrolase (EC 3.6.1.54), no gene assigned.
- 2,3-Bis(3-hydroxytetradecanoyl)-beta-D-glucosaminyl 1-phosphate + UDP-2,3-bis(3-hydroxytetradecanoyl)glucosamine → H+ + UDP + Lipid A Disaccharide in the cytosol. Lipid A disaccaride synthase (EC 2.4.1.182), no gene assigned.